BiGGr 562_15111: Transport, Outer Membrane
Organism: Escherichia coli (genome 562.15111)
39 reactions and 20 genes.
The model file names no subsystems; reactions are grouped by the subsystem or pathway that their identifiers have in BiGG, VMH, KEGG or MetaCyc, so a group may be only a fragment of its pathway.

1. Guanine transport via diffusion (extracellular to periplasm) (GUAtex)
   guanine [extracellular space] <=> guanine [periplasm]
   Genes: MPCEIHND_02771

2. inosine transport via diffusion (extracellular to periplasm) (INStex)
   inosine [extracellular space] <=> inosine [periplasm]
   Genes: MPCEIHND_02771

3. maltoseMaltotriose transport via diffusion (extracellular to periplasm) irreversible (MALTtexi)
   maltose [extracellular space] => maltose [periplasm]
   Genes: MPCEIHND_02054

4. deoxyuridine transport via diffusion (extracellular to periplasm) (DURItex)
   2'-deoxyuridine [extracellular space] <=> 2'-deoxyuridine [periplasm]
   Genes: MPCEIHND_02771

5. aerobactin secretion (to extracellular) (ARBTNtex)
   aerobactinate(3-) [periplasm] + hydron [periplasm] => aerobactinate(3-) [extracellular space] + hydron [cytosol]

6. uridine transport via diffusion (extracellular to periplasm) (URItex)
   uridine [extracellular space] <=> uridine [periplasm]
   Genes: MPCEIHND_02771

7. protoheme transport irreversible out via diffusion (periplasm to extracellular) (PHEMEtiex)
   ferroheme b(2-) [periplasm] => ferroheme b(2-) [extracellular space]

8. Fatty acid (dodecanoate) transport via facilitated irreversible diffusion (extracellular to periplasm) (DDCAtexi)
   dodecanoate [extracellular space] => dodecanoate [periplasm]
   Genes: MPCEIHND_00347

9. Tetradecanoate transport via facilitated irreversible diffusion (extracellular to periplasm) (TTDCAtexi)
   tetradecanoate [extracellular space] => tetradecanoate [periplasm]
   Genes: MPCEIHND_00347

10. Hexadecanoate transport via facilitated irreversible diffusion (extracellular to periplasm) (HDCAtexi)
   hexadecanoate [extracellular space] => hexadecanoate [periplasm]
   Genes: MPCEIHND_00347

11. Octadecanoate transport via facilitated irreversible diffusion (extracellular to periplasm) (OCDCAtexi)
   octadecanoate [extracellular space] => octadecanoate [periplasm]
   Genes: MPCEIHND_00347

12. Octadecenoate (n-C18:1) transport via facilitated irreversible diffusion (extracellular to periplasm) (OCDCEAtexi)
   oleate [extracellular space] => oleate [periplasm]
   Genes: MPCEIHND_00347

13. adenosine transport via diffusion (extracellular to periplasm) (ADNtex)
   adenosine [extracellular space] <=> adenosine [periplasm]
   Genes: MPCEIHND_02771

14. deoxyadenosine transport via diffusion (extracellular to periplasm) (DADNtex)
   2'-deoxyadenosine [extracellular space] <=> 2'-deoxyadenosine [periplasm]
   Genes: MPCEIHND_02771

15. deoxycytidine transport via diffusion (extracellular to periplasm) (DCYTtex)
   2'-deoxycytidine [extracellular space] <=> 2'-deoxycytidine [periplasm]
   Genes: MPCEIHND_02771

16. N-acetylneuraminate transport via diffusion (extracellular to periplasm) (ACNAMtex)
   N-acetyl-beta-neuraminate [extracellular space] <=> N-acetyl-beta-neuraminate [periplasm]
   Genes: MPCEIHND_03287 or MPCEIHND_00216

17. copper transport out via proton antiport (CUt3)
   copper(1+) [cytosol] + hydron [extracellular space] => copper(1+) [extracellular space] + hydron [cytosol]
   Genes: MPCEIHND_02912 and MPCEIHND_02914 and MPCEIHND_02913 and MPCEIHND_02915

18. Tetradecenoate transport via facilitated irreversible diffusion (extracellular to periplasm) (TTDCEAtexi)
   myristoleate [extracellular space] => myristoleate [periplasm]
   Genes: MPCEIHND_00347

19. Hexadecenoate transport via facilitated irreversible diffusion (extracellular to periplasm) (HDCEAtexi)
   palmitoleate [extracellular space] => palmitoleate [periplasm]
   Genes: MPCEIHND_00347

20. myo-inositol phosphate transport via diffusion (extracellular to periplasm) (MINOHPtexi)
   myo-inositol hexakisphosphate(12-) [extracellular space] => myo-inositol hexakisphosphate(12-) [periplasm]

21. Chloramphenicol transport via TolC system (CMtpp)
   chloramphenicol [periplasm] + hydron [periplasm] => chloramphenicol [extracellular space] + hydron [cytosol]
   Genes: (MPCEIHND_02822 and MPCEIHND_01053 and MPCEIHND_00518) or (MPCEIHND_02822 and MPCEIHND_01053 and MPCEIHND_02821)

22. Minocycline transport via TolC system (MINCYCtpp)
   hydron [periplasm] + minocycline zwitterion [periplasm] => hydron [cytosol] + minocycline zwitterion [extracellular space]
   Genes: (MPCEIHND_02822 and MPCEIHND_01053 and MPCEIHND_00518) or (MPCEIHND_02822 and MPCEIHND_01053 and MPCEIHND_02821)

23. Doxorubicin transport via TolC system (DOXRBCNtpp)
   doxorubicin [periplasm] + hydron [periplasm] => doxorubicin [extracellular space] + hydron [cytosol]
   Genes: (MPCEIHND_02822 and MPCEIHND_01053 and MPCEIHND_02821) or (MPCEIHND_02822 and MPCEIHND_01053 and MPCEIHND_00518)

24. Tetracycline transport via TolC system (TTRCYCtpp)
   hydron [periplasm] + tetracycline zwitterion [periplasm] => hydron [cytosol] + tetracycline zwitterion [extracellular space]
   Genes: (MPCEIHND_02822 and MPCEIHND_01053 and MPCEIHND_00518) or (MPCEIHND_02822 and MPCEIHND_01053 and MPCEIHND_02821)

25. Methane Transport(extracellular via diffusion) (CH4tex)
   methane [extracellular space] <=> methane [periplasm]

26. 2,3-dihydroxypropane 1-sulfonate transport via diffusion (DHPStex)
   3-sulfopropanediol(1-) [extracellular space] <=> 3-sulfopropanediol(1-) [periplasm]
   Genes: MPCEIHND_01890

27. 2-Deoxy-D-glucose transport via diffusion (extracellular) (2DGLCtex)
   2-deoxy-D-glucopyranose [extracellular space] <=> 2-deoxy-D-glucopyranose [periplasm]
   Genes: MPCEIHND_03733 or MPCEIHND_02629 or MPCEIHND_00216 or MPCEIHND_03287

28. sulphoquinovose transport via diffusion (SQtex)
   6-sulfo-alpha-D-quinovose(1-) [extracellular space] <=> 6-sulfo-alpha-D-quinovose(1-) [periplasm]
   Genes: MPCEIHND_01890

29. Cob(1)alamin transport via ton system (extermal) (CBL1tonex)
   cob(I)alamin(1-) [extracellular space] + hydron [periplasm] => cob(I)alamin(1-) [periplasm] + hydron [cytosol]
   Genes: MPCEIHND_03634 and MPCEIHND_01026 and MPCEIHND_01027 and MPCEIHND_01984

30. Cobinamide transport via ton system (extermal) (CBItonex)
   cobinamide [extracellular space] + hydron [periplasm] => cobinamide [periplasm] + hydron [cytosol]
   Genes: MPCEIHND_03634 and MPCEIHND_01026 and MPCEIHND_01027 and MPCEIHND_01984

31. Ai2 transport, outer membrane (AI2tex)
   (2R,4S)-2-methyltetrahydrofuran-2,3,3,4-tetrol [extracellular space] <=> (2R,4S)-2-methyltetrahydrofuran-2,3,3,4-tetrol [periplasm]
   Genes: MPCEIHND_00216 or MPCEIHND_03287 or MPCEIHND_02629 or MPCEIHND_03733

32. cesium transport via diffusion (CS1tex)
   caesium(1+) [extracellular space] <=> caesium(1+) [periplasm]
   Genes: MPCEIHND_03287 or MPCEIHND_00216 or MPCEIHND_02629 or MPCEIHND_03733

33. Adenosylcobalimin transport via ton system (extermal) (ADOCBLtonex)
   cobamamide [extracellular space] + hydron [periplasm] => cobamamide [periplasm] + hydron [cytosol]
   Genes: MPCEIHND_03634 and MPCEIHND_01026 and MPCEIHND_01027 and MPCEIHND_01984

34. methylphosphonic acid transport via diffusion (extracellular to periplasm) (MEPNtex)
   methylphosphonate(1-) [extracellular space] <=> methylphosphonate(1-) [periplasm]
   Genes: MPCEIHND_03287 or MPCEIHND_02629 or MPCEIHND_00216 or MPCEIHND_03733

35. p-aminobenzoyl glutamate transport via diffusion (extracellular to periplasm) (4ABZGLUtex)
   N-(4-aminobenzoyl)-L-glutamate [extracellular space] <=> N-(4-aminobenzoyl)-L-glutamate [periplasm]
   Genes: MPCEIHND_02629 or MPCEIHND_03733 or MPCEIHND_00216 or MPCEIHND_03287

36. Novobiocin transport via TolC system (NOVBCNtpp)
   hydron [periplasm] + novobiocin [periplasm] => hydron [cytosol] + novobiocin [extracellular space]
   Genes: (MPCEIHND_02822 and MPCEIHND_01053 and MPCEIHND_00518) or (MPCEIHND_02822 and MPCEIHND_01053 and MPCEIHND_02821)

37. Novobiocin transport via diffusion (extracellular to periplasm) (NOVBCNtex)
   novobiocin [extracellular space] <=> novobiocin [periplasm]
   Genes: none (spontaneous)

38. Rifampin transport via TolC system (RFAMPtpp)
   hydron [periplasm] + rifampicin [periplasm] => hydron [cytosol] + rifampicin [extracellular space]
   Genes: (MPCEIHND_02822 and MPCEIHND_01053 and MPCEIHND_02821) or (MPCEIHND_02822 and MPCEIHND_01053 and MPCEIHND_00518)

39. Rifampin transport via diffusion (extracellular to periplasm) (RFAMPtex)
   rifampicin [extracellular space] <=> rifampicin [periplasm]
   Genes: none (spontaneous)